Pathway: Biosynthesis of secondary metabolites - Methylobacterium oryzae (part 1 of 3)
KEGG pathway mor01110
Organism: Methylobacterium oryzae (Prokaryotes > Bacteria > Alphaproteobacteria > Methylobacterium)
The steps and any description are KEGG's general ones. This genome's genes are matched to them by orthology.
Class: Pathway map

[Valine/isoleucine biosynthesis, pyruvate => valine / 2-oxobutanoate => isoleucine (module M00019, complete in this genome)]
1) Pyruvate <=> (S)-2-Acetolactate. (S)-2-Acetolactate + CO2 <=> 2 Pyruvate (R00226, EC 2.2.1.6). Catalysed by acetolactate synthase I/II/III large subunit: MOC_1113, MOC_2515, MOC_2834, ilvB (MOC_5888); acetolactate synthase I/III small subunit: ilvN (MOC_5889).
2) (S)-2-Acetolactate <=> 3-Hydroxy-3-methyl-2-oxobutanoic acid (R05071, EC 1.1.1.86). Catalysed by ketol-acid reductoisomerase: ilvC (MOC_5894).
3) 3-Hydroxy-3-methyl-2-oxobutanoic acid <=> (R)-2,3-Dihydroxy-3-methylbutanoate. (R)-2,3-Dihydroxy-3-methylbutanoate + NADP+ <=> 3-Hydroxy-3-methyl-2-oxobutanoic acid + NADPH + H+ (R04440, EC 1.1.1.86). Catalysed by ketol-acid reductoisomerase: ilvC.
Alternative to steps 2-3: (S)-2-Acetolactate => (R)-2,3-Dihydroxy-3-methylbutanoate. (R)-2,3-Dihydroxy-3-methylbutanoate + NADP+ <=> (S)-2-Acetolactate + NADPH + H+ (R04439, EC 1.1.1.86). Catalysed by ketol-acid reductoisomerase: ilvC.
4) (R)-2,3-Dihydroxy-3-methylbutanoate <=> 3-Methyl-2-oxobutanoic acid. (R)-2,3-Dihydroxy-3-methylbutanoate <=> 3-Methyl-2-oxobutanoic acid + H2O (R04441, EC 4.2.1.9). Catalysed by dihydroxy-acid dehydratase: MOC_3213, ilvD (MOC_3291).
5) 3-Methyl-2-oxobutanoic acid <=> L-Valine. L-Valine + 2-Oxoglutarate <=> 3-Methyl-2-oxobutanoic acid + L-Glutamate (R01214, EC 2.6.1.42). Catalysed by branched-chain amino acid aminotransferase: ilvE (MOC_6170).
6) New starting compound: 2-Oxobutanoate <=> (S)-2-Aceto-2-hydroxybutanoate. Pyruvate + 2-Oxobutanoate <=> (S)-2-Aceto-2-hydroxybutanoate + CO2 (R08648, EC 2.2.1.6). Catalysed by acetolactate synthase I/II/III large subunit: MOC_1113, MOC_2515, MOC_2834, ilvB; acetolactate synthase I/III small subunit: ilvN.
7) (S)-2-Aceto-2-hydroxybutanoate <=> (R)-3-Hydroxy-3-methyl-2-oxopentanoate (R05069, EC 1.1.1.86). Catalysed by ketol-acid reductoisomerase: ilvC.
8) (R)-3-Hydroxy-3-methyl-2-oxopentanoate <=> (R)-2,3-Dihydroxy-3-methylpentanoate. (R)-2,3-Dihydroxy-3-methylpentanoate + NADP+ <=> (R)-3-Hydroxy-3-methyl-2-oxopentanoate + NADPH + H+ (R05068, EC 1.1.1.86). Catalysed by ketol-acid reductoisomerase: ilvC.
9) (R)-2,3-Dihydroxy-3-methylpentanoate <=> (S)-3-Methyl-2-oxopentanoic acid. (R)-2,3-Dihydroxy-3-methylpentanoate <=> (S)-3-Methyl-2-oxopentanoic acid + H2O (R05070, EC 4.2.1.9). Catalysed by dihydroxy-acid dehydratase: MOC_3213, ilvD.
10) (S)-3-Methyl-2-oxopentanoic acid <=> L-Isoleucine. L-Isoleucine + 2-Oxoglutarate <=> (S)-3-Methyl-2-oxopentanoic acid + L-Glutamate (R02199, EC 2.6.1.42). Catalysed by branched-chain amino acid aminotransferase: ilvE.

[Histidine biosynthesis, PRPP => histidine (module M00026, complete in this genome)]
1) 5-Phospho-alpha-D-ribose 1-diphosphate <=> 1-(5-Phospho-D-ribosyl)-ATP. 1-(5-Phospho-D-ribosyl)-ATP + Diphosphate <=> ATP + 5-Phospho-alpha-D-ribose 1-diphosphate (R01071, EC 2.4.2.17). Catalysed by ATP phosphoribosyltransferase: hisG (MOC_4945); ATP phosphoribosyltransferase regulatory subunit: MOC_4944.
2) 1-(5-Phospho-D-ribosyl)-ATP <=> Phosphoribosyl-AMP. 1-(5-Phospho-D-ribosyl)-ATP + H2O <=> Phosphoribosyl-AMP + Diphosphate (R04035, EC 3.6.1.31). Catalysed by phosphoribosyl-ATP pyrophosphohydrolase: MOC_1227.
3) Phosphoribosyl-AMP <=> 5-(5-Phospho-D-ribosylaminoformimino)-1-(5-phosphoribosyl)-imidazole-4-carboxamide. Phosphoribosyl-AMP + H2O <=> 5-(5-Phospho-D-ribosylaminoformimino)-1-(5-phosphoribosyl)-imidazole-4-carboxamide (R04037, EC 3.5.4.19). Catalysed by phosphoribosyl-AMP cyclohydrolase: MOC_5325.
4) 5-(5-Phospho-D-ribosylaminoformimino)-1-(5-phosphoribosyl)-imidazole-4-carboxamide <=> N-(5'-Phospho-D-1'-ribulosylformimino)-5-amino-1-(5''-phospho-D-ribosyl)-4-imidazolecarboxamide (R04640, EC 5.3.1.16). Catalysed by phosphoribosylformimino-5-aminoimidazole carboxamide ribotide isomerase: hisA (MOC_0626); phosphoribosyl isomerase A: MOC_1180.
5) N-(5'-Phospho-D-1'-ribulosylformimino)-5-amino-1-(5''-phospho-D-ribosyl)-4-imidazolecarboxamide <=> D-erythro-1-(Imidazol-4-yl)glycerol 3-phosphate. N-(5'-Phospho-D-1'-ribulosylformimino)-5-amino-1-(5''-phospho-D-ribosyl)-4-imidazolecarboxamide + L-Glutamine <=> D-erythro-1-(Imidazol-4-yl)glycerol 3-phosphate + 1-(5'-Phosphoribosyl)-5-amino-4-imidazolecarboxamide + L-Glutamate (R04558, EC 4.3.2.10). Catalysed by imidazole glycerol-phosphate synthase subunit HisF: MOC_0627; imidazole glycerol-phosphate synthase subunit HisH: hisH (MOC_0625).
6) D-erythro-1-(Imidazol-4-yl)glycerol 3-phosphate <=> 3-(Imidazol-4-yl)-2-oxopropyl phosphate. D-erythro-1-(Imidazol-4-yl)glycerol 3-phosphate <=> 3-(Imidazol-4-yl)-2-oxopropyl phosphate + H2O (R03457, EC 4.2.1.19). Catalysed by imidazoleglycerol-phosphate dehydratase: MOC_0623.
7) 3-(Imidazol-4-yl)-2-oxopropyl phosphate <=> L-Histidinol phosphate. L-Histidinol phosphate + 2-Oxoglutarate <=> 3-(Imidazol-4-yl)-2-oxopropyl phosphate + L-Glutamate (R03243, EC 2.6.1.9). Catalysed by histidinol-phosphate aminotransferase: MOC_2278.
8) L-Histidinol phosphate <=> L-Histidinol. L-Histidinol phosphate + H2O <=> L-Histidinol + Orthophosphate (R03013, EC 3.1.3.15). Catalysed by histidinol-phosphatase: MOC_2543, MOC_5479.
9) L-Histidinol <=> L-Histidinal. L-Histidinol + NAD+ <=> L-Histidinal + NADH + H+ (R03012, EC 1.1.1.23). Catalysed by histidinol dehydrogenase: MOC_4028.
10) L-Histidinal <=> L-Histidine. L-Histidinal + H2O + NAD+ <=> L-Histidine + NADH + H+ (R01163, EC 1.1.1.23). Catalysed by histidinol dehydrogenase: MOC_4028.

[Tryptophan biosynthesis, chorismate => tryptophan (module M00023, complete in this genome)]
1) Chorismate <=> Anthranilate. Chorismate + Ammonia <=> Anthranilate + Pyruvate + H2O (R00985, EC 4.1.3.27). Catalysed by anthranilate synthase component I: trpE (MOC_3482); anthranilate synthase component II: MOC_3481. Alternatively: Chorismate + L-Glutamine <=> Anthranilate + Pyruvate + L-Glutamate (R00986, EC 4.1.3.27). Catalysed by anthranilate synthase component I: trpE; anthranilate synthase component II: MOC_3481.
2) Anthranilate <=> N-(5-Phospho-D-ribosyl)anthranilate. N-(5-Phospho-D-ribosyl)anthranilate + Diphosphate <=> Anthranilate + 5-Phospho-alpha-D-ribose 1-diphosphate (R01073, EC 2.4.2.18). Catalysed by anthranilate phosphoribosyltransferase: MOC_3480.
3) N-(5-Phospho-D-ribosyl)anthranilate <=> 1-(2-Carboxyphenylamino)-1-deoxy-D-ribulose 5-phosphate (R03509, EC 5.3.1.24). Catalysed by phosphoribosylanthranilate isomerase: MOC_2883; phosphoribosyl isomerase A: MOC_1180.
4) 1-(2-Carboxyphenylamino)-1-deoxy-D-ribulose 5-phosphate <=> Indoleglycerol phosphate. 1-(2-Carboxyphenylamino)-1-deoxy-D-ribulose 5-phosphate <=> Indoleglycerol phosphate + CO2 + H2O (R03508, EC 4.1.1.48). Catalysed by indole-3-glycerol phosphate synthase: MOC_3479.
5) Indoleglycerol phosphate <=> L-Tryptophan. L-Serine + Indoleglycerol phosphate <=> L-Tryptophan + D-Glyceraldehyde 3-phosphate + H2O (R02722, EC 4.2.1.20). Catalysed by tryptophan synthase alpha chain: trpA (MOC_3889); tryptophan synthase beta chain: trpB (MOC_2275).

[Threonine biosynthesis, aspartate => homoserine => threonine (module M00018, complete in this genome)]
1) L-Aspartate <=> 4-Phospho-L-aspartate. ATP + L-Aspartate <=> ADP + 4-Phospho-L-aspartate (R00480, EC 2.7.2.4). Catalysed by aspartate kinase: MOC_0138.
2) 4-Phospho-L-aspartate <=> L-Aspartate 4-semialdehyde. L-Aspartate 4-semialdehyde + Orthophosphate + NADP+ <=> 4-Phospho-L-aspartate + NADPH + H+ (R02291, EC 1.2.1.11). Catalysed by aspartate-semialdehyde dehydrogenase: asd (MOC_0124).
3) L-Aspartate 4-semialdehyde <=> L-Homoserine. L-Homoserine + NAD+ <=> L-Aspartate 4-semialdehyde + NADH + H+ (R01773, EC 1.1.1.3). Catalysed by homoserine dehydrogenase: MOC_3286. Alternatively: L-Homoserine + NADP+ <=> L-Aspartate 4-semialdehyde + NADPH + H+ (R01775, EC 1.1.1.3). Catalysed by homoserine dehydrogenase: MOC_3286.
4) L-Homoserine <=> O-Phospho-L-homoserine. ATP + L-Homoserine <=> ADP + O-Phospho-L-homoserine (R01771, EC 2.7.1.39). Catalysed by homoserine kinase type II: thrB (MOC_4975).
5) O-Phospho-L-homoserine <=> L-Threonine. O-Phospho-L-homoserine + H2O <=> L-Threonine + Orthophosphate (R01466, EC 4.2.3.1). Catalysed by threonine synthase: MOC_1919, thrC (MOC_1967).

[Lycopene biosynthesis, geranylgeranyl-PP => lycopene (module M00097, complete in this genome)]
1) Geranylgeranyl diphosphate <=> Prephytoene diphosphate. 2 Geranylgeranyl diphosphate <=> Diphosphate + Prephytoene diphosphate (R02065, EC 2.5.1.32). Catalysed by 15-cis-phytoene synthase: MOC_2698, MOC_3207.
2) Prephytoene diphosphate <=> 15-cis-Phytoene. Prephytoene diphosphate <=> Diphosphate + 15-cis-Phytoene (R04218, EC 2.5.1.32). Catalysed by 15-cis-phytoene synthase: MOC_2698, MOC_3207.
3) 15-cis-Phytoene <=> 15,9'-dicis-Phytofluene. Reaction R09653. No gene is listed for this step.
4) 15,9'-dicis-Phytofluene <=> 9,15,9'-tricis-zeta-Carotene. Reaction R09654. No gene is listed for this step.
5) 9,15,9'-tricis-zeta-Carotene <=> 9,9'-dicis-zeta-Carotene. Reaction R09655. No gene is listed for this step.
6) 9,9'-dicis-zeta-Carotene <=> 7,9,9'-tricis-Neurosporene. Reaction R09656. No gene is listed for this step.
7) 7,9,9'-tricis-Neurosporene <=> 7,9,7',9'-tetracis-Lycopene. Reaction R09658. No gene is listed for this step.
8) 7,9,7',9'-tetracis-Lycopene <=> Lycopene. Reaction R07512. No gene is listed for this step.
9) From the product of step 2: 15-cis-Phytoene <=> all-trans-Phytofluene. 15-cis-Phytoene + Acceptor <=> all-trans-Phytofluene + Reduced acceptor (R09692, EC 1.3.99.28, 1.3.99.29, 1.3.99.31). Catalysed by phytoene desaturase: MOC_3208, MOC_5741.
10) all-trans-Phytofluene <=> all-trans-zeta-Carotene. all-trans-Phytofluene + Acceptor <=> all-trans-zeta-Carotene + Reduced acceptor (R04787, EC 1.3.99.28, 1.3.99.29, 1.3.99.31). Catalysed by phytoene desaturase: MOC_3208, MOC_5741.
11) all-trans-zeta-Carotene <=> all-trans-Neurosporene. all-trans-zeta-Carotene + Reduced acceptor + Oxygen <=> all-trans-Neurosporene + 2 H2O + Acceptor (R04798, EC 1.3.99.26, 1.3.99.28, 1.3.99.31). Catalysed by phytoene desaturase: MOC_3208, MOC_5741.
12) all-trans-Neurosporene <=> Lycopene. all-trans-Neurosporene + Reduced acceptor + Oxygen <=> Lycopene + Acceptor + 2 H2O (R04800, EC 1.3.99.26, 1.3.99.31). Catalysed by phytoene desaturase: MOC_3208, MOC_5741.

[Spirilloxanthin biosynthesis, bacteria, lycopene => spirilloxanthin (module M01039, complete in this genome)]
1) Lycopene <=> 1-Hydroxy-1,2-dihydrolycopene. Lycopene + H2O <=> 1-Hydroxy-1,2-dihydrolycopene (R07519, EC 4.2.1.131). Catalysed by carotenoid 1,2-hydratase: MOC_3188.
2) 1-Hydroxy-1,2-dihydrolycopene <=> 3,4-Dehydrorhodopin. 1-Hydroxy-1,2-dihydrolycopene + Acceptor <=> 3,4-Dehydrorhodopin + Reduced acceptor (R07520, EC 1.3.99.27). Catalysed by 1-hydroxycarotenoid 3,4-desaturase: MOC_3187.
3) 3,4-Dehydrorhodopin <=> Anhydrorhodovibrin. 3,4-Dehydrorhodopin + S-Adenosyl-L-methionine <=> Anhydrorhodovibrin + S-Adenosyl-L-homocysteine (R07521, EC 2.1.1.210). Catalysed by demethylspheroidene O-methyltransferase: MOC_3185.
4) Anhydrorhodovibrin <=> Rhodovibrin. Anhydrorhodovibrin + H2O <=> Rhodovibrin (R07522, EC 4.2.1.131). Catalysed by carotenoid 1,2-hydratase: MOC_3188.
5) Rhodovibrin <=> Hydroxyspirilloxanthin (R07523, EC 1.3.99.27). Catalysed by 1-hydroxycarotenoid 3,4-desaturase: MOC_3187.
6) Hydroxyspirilloxanthin <=> Spirilloxanthin. Hydroxyspirilloxanthin + S-Adenosyl-L-methionine <=> Spirilloxanthin + S-Adenosyl-L-homocysteine (R07524, EC 2.1.1.210). Catalysed by demethylspheroidene O-methyltransferase: MOC_3185.

[Leucine biosynthesis, 2-oxoisovalerate => 2-oxoisocaproate (module M00432, complete in this genome)]
1) 3-Methyl-2-oxobutanoic acid + Acetyl-CoA <=> alpha-Isopropylmalate. alpha-Isopropylmalate + CoA <=> Acetyl-CoA + 3-Methyl-2-oxobutanoic acid + H2O (R01213, EC 2.3.3.13). Catalysed by 2-isopropylmalate synthase: leuA (MOC_3031).
2) alpha-Isopropylmalate <=> (2R,3S)-3-Isopropylmalate. alpha-Isopropylmalate <=> 2-Isopropylmaleate + H2O (R03968, EC 4.2.1.33). Catalysed by 3-isopropylmalate/(R)-2-methylmalate dehydratase large subunit: MOC_0946; 3-isopropylmalate/(R)-2-methylmalate dehydratase small subunit: MOC_1179. Then: (2R,3S)-3-Isopropylmalate <=> 2-Isopropylmaleate + H2O (R04001, EC 4.2.1.33). Catalysed by 3-isopropylmalate/(R)-2-methylmalate dehydratase large subunit: MOC_0946; 3-isopropylmalate/(R)-2-methylmalate dehydratase small subunit: MOC_1179.
3) (2R,3S)-3-Isopropylmalate => 4-Methyl-2-oxopentanoate. (2R,3S)-3-Isopropylmalate + NAD+ <=> (2S)-2-Isopropyl-3-oxosuccinate + NADH + H+ (R04426, EC 1.1.1.85). Catalysed by 3-isopropylmalate dehydrogenase: leuB (MOC_3034). Then: 4-Methyl-2-oxopentanoate + CO2 <=> (2S)-2-Isopropyl-3-oxosuccinate (R01652). Non-enzymatic.

[dTDP-L-Rha biosynthesis, Glc-1P => dTDP-L-Rha (module M00793, complete in this genome)]
1) D-Glucose 1-phosphate <=> dTDP-glucose. dTTP + D-Glucose 1-phosphate <=> Diphosphate + dTDP-glucose (R02328, EC 2.7.7.24). Catalysed by glucose-1-phosphate thymidylyltransferase: rfbA (MOC_2806).
2) dTDP-glucose <=> dTDP-4-oxo-6-deoxy-D-glucose. dTDP-glucose <=> dTDP-4-oxo-6-deoxy-D-glucose + H2O (R06513, EC 4.2.1.46). Catalysed by dTDP-glucose 4,6-dehydratase: rfbB (MOC_2808).
3) dTDP-4-oxo-6-deoxy-D-glucose <=> dTDP-4-dehydro-beta-L-rhamnose (R06514, EC 5.1.3.13). Catalysed by dTDP-4-dehydrorhamnose 3,5-epimerase: rfbC (MOC_2809).
4) dTDP-4-dehydro-beta-L-rhamnose <=> dTDP-L-rhamnose. dTDP-L-rhamnose + NADP+ <=> dTDP-4-dehydro-beta-L-rhamnose + NADPH + H+ (R02777, EC 1.1.1.133). Catalysed by dTDP-4-dehydrorhamnose reductase: rfbD (MOC_2807).

[Phenylalanine biosynthesis, chorismate => phenylpyruvate => phenylalanine (module M00024, complete in this genome)]
1) Chorismate <=> Prephenate (R01715, EC 5.4.99.5). Catalysed by chorismate mutase: MOC_4140.
2) Prephenate <=> Phenylpyruvate. Prephenate <=> Phenylpyruvate + H2O + CO2 (R01373, EC 4.2.1.51). Catalysed by prephenate dehydratase: MOC_4173.
3) Phenylpyruvate <=> L-Phenylalanine. L-Phenylalanine + 2-Oxoglutarate <=> Phenylpyruvate + L-Glutamate (R00694, EC 2.6.1.1, 2.6.1.57, 2.6.1.9). Catalysed by aspartate aminotransferase: MOC_2191, MOC_3987; histidinol-phosphate aminotransferase: MOC_2278; aromatic-amino-acid transaminase: MOC_3913.

[Tyrosine biosynthesis, chorismate => arogenate => tyrosine (module M00040, complete in this genome)]
1) Chorismate <=> Prephenate. Reaction R01715 (MOC_4140), as in step 1 of module M00024.
2) Prephenate <=> L-Arogenate. Oxaloacetate + L-Arogenate <=> L-Aspartate + Prephenate (R01731, EC 2.6.1.57). Catalysed by aromatic-amino-acid transaminase: MOC_3913.
3) L-Arogenate <=> L-Tyrosine. L-Arogenate + NAD+ <=> L-Tyrosine + CO2 + NADH + H+ (R00732, EC 1.3.1.43). Catalysed by cyclohexadieny/prephenate dehydrogenase: MOC_2277.

[Cysteine biosynthesis, serine => cysteine (module M00021, complete in this genome)]
1) L-Serine <=> O-Acetyl-L-serine. L-Serine + Acetyl-CoA <=> O-Acetyl-L-serine + CoA (R00586, EC 2.3.1.30). Catalysed by serine O-acetyltransferase: MOC_1770, cysE (MOC_4321), MOC_6055, MOC_6056.
2) O-Acetyl-L-serine + Hydrogen sulfide <=> L-Cysteine. O-Acetyl-L-serine + Hydrogen sulfide <=> L-Cysteine + Acetate (R00897, EC 2.5.1.47). Catalysed by cysteine synthase: MOC_1322, cysK (MOC_3869).

[Riboflavin biosynthesis, plants and bacteria, GTP => riboflavin/FMN/FAD (module M00125, partly present)]
1) GTP <=> 2,5-Diamino-6-(5-phospho-D-ribosylamino)pyrimidin-4(3H)-one. GTP + 4 H2O <=> Formate + 2,5-Diamino-6-(5-phospho-D-ribosylamino)pyrimidin-4(3H)-one + 2 Orthophosphate (R00425, EC 3.5.4.25). Catalysed by 3,4-dihydroxy 2-butanone 4-phosphate synthase / GTP cyclohydrolase II: MOC_3121.
2) 2,5-Diamino-6-(5-phospho-D-ribosylamino)pyrimidin-4(3H)-one <=> 5-Amino-6-(5'-phosphoribosylamino)uracil. 2,5-Diamino-6-(5-phospho-D-ribosylamino)pyrimidin-4(3H)-one + H2O <=> 5-Amino-6-(5'-phosphoribosylamino)uracil + Ammonia (R03459, EC 3.5.4.26). Catalysed by diaminohydroxyphosphoribosylaminopyrimidine deaminase / 5-amino-6-(5-phosphoribosylamino)uracil reductase: ribD (MOC_4519).
3) 5-Amino-6-(5'-phosphoribosylamino)uracil <=> 5-Amino-6-(5'-phospho-D-ribitylamino)uracil. 5-Amino-6-(5'-phospho-D-ribitylamino)uracil + NADP+ <=> 5-Amino-6-(5'-phosphoribosylamino)uracil + NADPH + H+ (R03458, EC 1.1.1.193). Catalysed by diaminohydroxyphosphoribosylaminopyrimidine deaminase / 5-amino-6-(5-phosphoribosylamino)uracil reductase: ribD.
4) 5-Amino-6-(5'-phospho-D-ribitylamino)uracil <=> 5-Amino-6-(1-D-ribitylamino)uracil. Reaction R07280. No gene is listed for this step.
5) New starting compound: D-Ribulose 5-phosphate <=> L-3,4-Dihydroxybutan-2-one 4-phosphate. D-Ribulose 5-phosphate <=> L-3,4-Dihydroxybutan-2-one 4-phosphate + Formate (R07281, EC 4.1.99.12). Catalysed by 3,4-dihydroxy 2-butanone 4-phosphate synthase / GTP cyclohydrolase II: MOC_3121.
6) 5-Amino-6-(1-D-ribitylamino)uracil + L-3,4-Dihydroxybutan-2-one 4-phosphate <=> 6,7-Dimethyl-8-(D-ribityl)lumazine. 5-Amino-6-(1-D-ribitylamino)uracil + L-3,4-Dihydroxybutan-2-one 4-phosphate <=> 6,7-Dimethyl-8-(D-ribityl)lumazine + 2 H2O + Orthophosphate (R04457, EC 2.5.1.78). Catalysed by 6,7-dimethyl-8-ribityllumazine synthase: ribH (MOC_4545).
7) 6,7-Dimethyl-8-(D-ribityl)lumazine <=> Riboflavin. 2 6,7-Dimethyl-8-(D-ribityl)lumazine <=> Riboflavin + 5-Amino-6-(1-D-ribitylamino)uracil (R00066, EC 2.5.1.9). Catalysed by riboflavin synthase: ribE (MOC_4520).
8) Riboflavin <=> FMN. ATP + Riboflavin <=> ADP + FMN (R00549, EC 2.7.1.26). Catalysed by riboflavin kinase / FMN adenylyltransferase: ribF (MOC_1101).
9) FMN <=> FAD. ATP + FMN <=> Diphosphate + FAD (R00161, EC 2.7.7.2). Catalysed by riboflavin kinase / FMN adenylyltransferase: ribF.

[Heme biosynthesis, plants and bacteria, glutamate => heme (module M00121, partly present)]
1) L-Glutamate <=> L-Glutamyl-tRNA(Glu). tRNA(Glu) + L-Glutamate + ATP <=> L-Glutamyl-tRNA(Glu) + Diphosphate + AMP (R05578, EC 6.1.1.17). Catalysed by glutamyl-tRNA synthetase: MOC_2413, gltX (MOC_6146).
2) L-Glutamyl-tRNA(Glu) <=> (S)-4-Amino-5-oxopentanoate. Reaction R04109. No gene is listed for this step.
3) (S)-4-Amino-5-oxopentanoate <=> 5-Aminolevulinate. 5-Aminolevulinate <=> (S)-4-Amino-5-oxopentanoate (R02272, EC 5.4.3.8). Catalysed by glutamate-1-semialdehyde 2,1-aminomutase: MOC_0329.
4) 5-Aminolevulinate <=> Porphobilinogen. 2 5-Aminolevulinate <=> Porphobilinogen + 2 H2O (R00036, EC 4.2.1.24). Catalysed by porphobilinogen synthase: MOC_6215.
5) Porphobilinogen <=> Hydroxymethylbilane. 4 Porphobilinogen + H2O <=> Hydroxymethylbilane + 4 Ammonia (R00084, EC 2.5.1.61). Catalysed by hydroxymethylbilane synthase: hemC (MOC_3205).
6) Hydroxymethylbilane <=> Uroporphyrinogen III. Hydroxymethylbilane <=> Uroporphyrinogen III + H2O (R03165, EC 4.2.1.75). Catalysed by uroporphyrinogen-III synthase: MOC_2458.
7) Uroporphyrinogen III <=> Coproporphyrinogen III. Uroporphyrinogen III <=> Coproporphyrinogen III + 4 CO2 (R03197, EC 4.1.1.37). Catalysed by uroporphyrinogen decarboxylase: hemE (MOC_4948).
8) Coproporphyrinogen III <=> Protoporphyrinogen IX. Coproporphyrinogen III + Oxygen <=> Protoporphyrinogen IX + 2 CO2 + 2 H2O (R03220, EC 1.3.3.3). Catalysed by coproporphyrinogen III oxidase: MOC_5360.
9) Protoporphyrinogen IX => Protoporphyrin. Protoporphyrinogen IX + 3 Acceptor <=> Protoporphyrin + 3 Reduced acceptor (R12605, EC 1.3.99.-). Catalysed by protoporphyrinogen IX oxidase: MOC_4947.
10) Protoporphyrin <=> Heme. Protoporphyrin + Fe2+ <=> Heme + 2 H+ (R00310, EC 4.98.1.1). Catalysed by protoporphyrin/coproporphyrin ferrochelatase: hemH (MOC_0913).

[C5 isoprenoid biosynthesis, non-mevalonate pathway (module M00096, partly present)]
1) D-Glyceraldehyde 3-phosphate + Pyruvate <=> 1-Deoxy-D-xylulose 5-phosphate. Pyruvate + D-Glyceraldehyde 3-phosphate <=> 1-Deoxy-D-xylulose 5-phosphate + CO2 (R05636, EC 2.2.1.7). Catalysed by 1-deoxy-D-xylulose-5-phosphate synthase: MOC_3972, dxs (MOC_4561).
2) 1-Deoxy-D-xylulose 5-phosphate <=> 2-C-Methyl-D-erythritol 4-phosphate. 2-C-Methyl-D-erythritol 4-phosphate + NADP+ <=> 1-Deoxy-D-xylulose 5-phosphate + NADPH + H+ (R05688, EC 1.1.1.267). Catalysed by 1-deoxy-D-xylulose-5-phosphate reductoisomerase: dxr (MOC_3957).
3) 2-C-Methyl-D-erythritol 4-phosphate <=> 4-(Cytidine 5'-diphospho)-2-C-methyl-D-erythritol. 2-C-Methyl-D-erythritol 4-phosphate + CTP <=> 4-(Cytidine 5'-diphospho)-2-C-methyl-D-erythritol + Diphosphate (R05633, EC 2.7.7.60). Catalysed by 2-C-methyl-D-erythritol 4-phosphate cytidylyltransferase / 2-C-methyl-D-erythritol 2,4-cyclodiphosphate synthase: MOC_2580.
4) 4-(Cytidine 5'-diphospho)-2-C-methyl-D-erythritol <=> 2-Phospho-4-(cytidine 5'-diphospho)-2-C-methyl-D-erythritol. 4-(Cytidine 5'-diphospho)-2-C-methyl-D-erythritol + ATP <=> 2-Phospho-4-(cytidine 5'-diphospho)-2-C-methyl-D-erythritol + ADP (R05634, EC 2.7.1.148). Catalysed by 4-diphosphocytidyl-2-C-methyl-D-erythritol kinase: ispE (MOC_5919).
5) 2-Phospho-4-(cytidine 5'-diphospho)-2-C-methyl-D-erythritol <=> 2-C-Methyl-D-erythritol 2,4-cyclodiphosphate. 2-Phospho-4-(cytidine 5'-diphospho)-2-C-methyl-D-erythritol <=> 2-C-Methyl-D-erythritol 2,4-cyclodiphosphate + CMP (R05637, EC 4.6.1.12). Catalysed by 2-C-methyl-D-erythritol 4-phosphate cytidylyltransferase / 2-C-methyl-D-erythritol 2,4-cyclodiphosphate synthase: MOC_2580.
6) 2-C-Methyl-D-erythritol 2,4-cyclodiphosphate <=> 1-Hydroxy-2-methyl-2-butenyl 4-diphosphate. 2-C-Methyl-D-erythritol 2,4-cyclodiphosphate + 2 Reduced ferredoxin <=> 1-Hydroxy-2-methyl-2-butenyl 4-diphosphate + H2O + 2 Oxidized ferredoxin (R08689, EC 1.17.7.1). Catalysed by (E)-4-hydroxy-3-methylbut-2-enyl-diphosphate synthase: ispG (MOC_4487). Alternatively: 1-Hydroxy-2-methyl-2-butenyl 4-diphosphate + H2O + Oxidized flavodoxin <=> 2-C-Methyl-D-erythritol 2,4-cyclodiphosphate + Reduced flavodoxin (R10859, EC 1.17.7.3). Catalysed by (E)-4-hydroxy-3-methylbut-2-enyl-diphosphate synthase: ispG.
7) 1-Hydroxy-2-methyl-2-butenyl 4-diphosphate <=> Isopentenyl diphosphate. 1-Hydroxy-2-methyl-2-butenyl 4-diphosphate + 2 Reduced ferredoxin + 2 H+ <=> Isopentenyl diphosphate + 2 Oxidized ferredoxin + H2O (R05884, EC 1.17.7.4). Catalysed by 4-hydroxy-3-methylbut-2-en-1-yl diphosphate reductase: ispH (MOC_4974).
8) Isopentenyl diphosphate <=> Dimethylallyl diphosphate. Reaction R01123. No gene is listed for this step.

[Lysine biosynthesis, DAP aminotransferase pathway, aspartate => lysine (module M00527, partly present)]
1) L-Aspartate <=> 4-Phospho-L-aspartate. Reaction R00480 (MOC_0138), as in step 1 of module M00018.
2) 4-Phospho-L-aspartate <=> L-Aspartate 4-semialdehyde. Reaction R02291 (asd), as in step 2 of module M00018.
3) L-Aspartate 4-semialdehyde <=> (2S,4S)-4-Hydroxy-2,3,4,5-tetrahydrodipicolinate. L-Aspartate 4-semialdehyde + Pyruvate <=> (2S,4S)-4-Hydroxy-2,3,4,5-tetrahydrodipicolinate + H2O (R10147, EC 4.3.3.7). Catalysed by 4-hydroxy-tetrahydrodipicolinate synthase: MOC_1237, MOC_1905, dapA (MOC_2296).
4) (2S,4S)-4-Hydroxy-2,3,4,5-tetrahydrodipicolinate <=> 2,3,4,5-Tetrahydrodipicolinate. 2,3,4,5-Tetrahydrodipicolinate + NAD+ + H2O <=> (2S,4S)-4-Hydroxy-2,3,4,5-tetrahydrodipicolinate + NADH + H+ (R04198, EC 1.17.1.8). Catalysed by 4-hydroxy-tetrahydrodipicolinate reductase: dapB (MOC_0116). Alternatively: 2,3,4,5-Tetrahydrodipicolinate + NADP+ + H2O <=> (2S,4S)-4-Hydroxy-2,3,4,5-tetrahydrodipicolinate + NADPH + H+ (R04199, EC 1.17.1.8). Catalysed by 4-hydroxy-tetrahydrodipicolinate reductase: dapB.
5) 2,3,4,5-Tetrahydrodipicolinate <=> LL-2,6-Diaminoheptanedioate. Reaction R07613. No gene is listed for this step.
6) LL-2,6-Diaminoheptanedioate <=> meso-2,6-Diaminoheptanedioate (R02735, EC 5.1.1.7). Catalysed by diaminopimelate epimerase: dapF (MOC_5903).
7) meso-2,6-Diaminoheptanedioate <=> L-Lysine. meso-2,6-Diaminoheptanedioate <=> L-Lysine + CO2 (R00451, EC 4.1.1.20). Catalysed by diaminopimelate decarboxylase: lysA (MOC_4652).

[Siroheme biosynthesis, glutamyl-tRNA => siroheme (module M00846, partly present)]
1) L-Glutamyl-tRNA(Glu) <=> (S)-4-Amino-5-oxopentanoate. Reaction R04109. No gene is listed for this step.
2) (S)-4-Amino-5-oxopentanoate <=> 5-Aminolevulinate. Reaction R02272 (MOC_0329), as in step 3 of module M00121.
3) 5-Aminolevulinate <=> Porphobilinogen. Reaction R00036 (MOC_6215), as in step 4 of module M00121.
4) Porphobilinogen <=> Hydroxymethylbilane. Reaction R00084 (hemC), as in step 5 of module M00121.
5) Hydroxymethylbilane <=> Uroporphyrinogen III. Reaction R03165 (MOC_2458), as in step 6 of module M00121.
6) Uroporphyrinogen III <=> Precorrin 2. 2 S-Adenosyl-L-methionine + Uroporphyrinogen III <=> 2 S-Adenosyl-L-homocysteine + Precorrin 2 (R03194, EC 2.1.1.107). Catalysed by uroporphyrin-III C-methyltransferase / precorrin-2 dehydrogenase / sirohydrochlorin ferrochelatase: MOC_2718.
7) Precorrin 2 <=> Sirohydrochlorin. Precorrin 2 + NAD+ <=> Sirohydrochlorin + NADH + H+ (R03947, EC 1.3.1.76). Catalysed by uroporphyrin-III C-methyltransferase / precorrin-2 dehydrogenase / sirohydrochlorin ferrochelatase: MOC_2718.
8) Sirohydrochlorin <=> Siroheme. Siroheme + 2 H+ <=> Fe2+ + Sirohydrochlorin (R02864, EC 4.99.1.4). Catalysed by uroporphyrin-III C-methyltransferase / precorrin-2 dehydrogenase / sirohydrochlorin ferrochelatase: MOC_2718.

[Shikimate pathway, phosphoenolpyruvate + erythrose-4P => chorismate (module M00022, partly present)]
1) Phosphoenolpyruvate + D-Erythrose 4-phosphate <=> 2-Dehydro-3-deoxy-D-arabino-heptonate 7-phosphate. Phosphoenolpyruvate + D-Erythrose 4-phosphate + H2O <=> 2-Dehydro-3-deoxy-D-arabino-heptonate 7-phosphate + Orthophosphate (R01826, EC 2.5.1.54). Catalysed by 3-deoxy-7-phosphoheptulonate synthase: MOC_3061.
2) 2-Dehydro-3-deoxy-D-arabino-heptonate 7-phosphate <=> 3-Dehydroquinate. Reaction R03083. No gene is listed for this step.
3) 3-Dehydroquinate <=> 3-Dehydroshikimate. 3-Dehydroquinate <=> 3-Dehydroshikimate + H2O (R03084, EC 4.2.1.10). Catalysed by 3-dehydroquinate dehydratase II: MOC_5883.
4) 3-Dehydroshikimate <=> Shikimate. Shikimate + NADP+ <=> 3-Dehydroshikimate + NADPH + H+ (R02413, EC 1.1.1.25). Catalysed by shikimate dehydrogenase: MOC_4937.
5) Shikimate <=> Shikimate 3-phosphate. ATP + Shikimate <=> ADP + Shikimate 3-phosphate (R02412, EC 2.7.1.71). Catalysed by shikimate kinase: MOC_0846.
6) Shikimate 3-phosphate <=> 5-O-(1-Carboxyvinyl)-3-phosphoshikimate. Phosphoenolpyruvate + Shikimate 3-phosphate <=> Orthophosphate + 5-O-(1-Carboxyvinyl)-3-phosphoshikimate (R03460, EC 2.5.1.19). Catalysed by 3-phosphoshikimate 1-carboxyvinyltransferase: aroA (MOC_6199).
7) 5-O-(1-Carboxyvinyl)-3-phosphoshikimate <=> Chorismate. 5-O-(1-Carboxyvinyl)-3-phosphoshikimate <=> Chorismate + Orthophosphate (R01714, EC 4.2.3.5). Catalysed by chorismate synthase: aroC (MOC_3122).

[Ubiquinone biosynthesis, prokaryotes, chorismate (+ polyprenyl-PP) => ubiquinol (module M00117, partly present)]
1) Chorismate <=> 4-Hydroxybenzoate. Reaction R01302. No gene is listed for this step.
2) 4-Hydroxybenzoate + all-trans-Polyprenyl diphosphate <=> 4-Hydroxy-3-polyprenylbenzoate. all-trans-Polyprenyl diphosphate + 4-Hydroxybenzoate <=> 4-Hydroxy-3-polyprenylbenzoate + Diphosphate (R05000, EC 2.5.1.39). Catalysed by 4-hydroxybenzoate polyprenyltransferase: ubiA (MOC_5953).
3) 4-Hydroxy-3-polyprenylbenzoate <=> 2-Polyprenylphenol. 2-Polyprenylphenol + CO2 <=> 4-Hydroxy-3-polyprenylbenzoate (R04985, EC 4.1.1.98). Catalysed by flavin prenyltransferase: MOC_3632.
4) 2-Polyprenylphenol <=> 2-Polyprenyl-6-hydroxyphenol. Reaction R08768. No gene is listed for this step.
5) 2-Polyprenyl-6-hydroxyphenol <=> 2-Polyprenyl-6-methoxyphenol. 2-Polyprenyl-6-hydroxyphenol + S-Adenosyl-L-methionine <=> 2-Polyprenyl-6-methoxyphenol + S-Adenosyl-L-homocysteine (R08769, EC 2.1.1.222). Catalysed by 2-polyprenyl-6-hydroxyphenyl methylase / 3-demethylubiquinone-9 3-methyltransferase: ubiG (MOC_0137).
6) 2-Polyprenyl-6-methoxyphenol <=> 2-Methoxy-6-all-trans-polyprenyl-1,4-benzoquinol. 2-Polyprenyl-6-methoxyphenol + Oxygen <=> 2-Methoxy-6-all-trans-polyprenyl-1,4-benzoquinol + H2O (R12658, EC 1.14.13.-). Catalysed by 2-octaprenyl-6-methoxyphenol hydroxylase: MOC_2052, MOC_4153.
7) 2-Methoxy-6-all-trans-polyprenyl-1,4-benzoquinol <=> 5-Methoxy-2-methyl-3-(all-trans-polyprenyl)benzene-1,4-diol. S-Adenosyl-L-methionine + 2-Methoxy-6-all-trans-polyprenyl-1,4-benzoquinol <=> S-Adenosyl-L-homocysteine + 5-Methoxy-2-methyl-3-(all-trans-polyprenyl)benzene-1,4-diol (R09737, EC 2.1.1.201). Catalysed by demethylmenaquinone methyltransferase / 2-methoxy-6-polyprenyl-1,4-benzoquinol methylase: ubiE (MOC_3035).
8) 5-Methoxy-2-methyl-3-(all-trans-polyprenyl)benzene-1,4-diol <=> 3-Demethylubiquinol. Reaction R12067. No gene is listed for this step.
9) 3-Demethylubiquinol <=> Ubiquinol. S-Adenosyl-L-methionine + 3-Demethylubiquinol <=> S-Adenosyl-L-homocysteine + Ubiquinol (R12657, EC 2.1.1.64). Catalysed by 2-polyprenyl-6-hydroxyphenyl methylase / 3-demethylubiquinone-9 3-methyltransferase: ubiG.

[Glyoxylate cycle (module M00012, partly present)]
1) Acetyl-CoA + Oxaloacetate <=> Citrate. Citrate + CoA <=> Acetyl-CoA + H2O + Oxaloacetate (R00351, EC 2.3.3.1). Catalysed by citrate synthase: gltA (MOC_2415).
2) Citrate <=> cis-Aconitate. Citrate <=> cis-Aconitate + H2O (R01325, EC 4.2.1.3). Catalysed by aconitate hydratase: MOC_0591, acnA (MOC_4102).
3) cis-Aconitate <=> Isocitrate. Isocitrate <=> cis-Aconitate + H2O (R01900, EC 4.2.1.3). Catalysed by aconitate hydratase: MOC_0591, acnA.
4) Isocitrate <=> Glyoxylate. Reaction R00479. No gene is listed for this step.
5) Acetyl-CoA + Glyoxylate <=> (S)-Malate. (S)-Malate + CoA <=> Acetyl-CoA + H2O + Glyoxylate (R00472, EC 2.3.3.9). Catalysed by malate synthase: glcB (MOC_2114).
6) (S)-Malate <=> Oxaloacetate. (S)-Malate + NAD+ <=> Oxaloacetate + NADH + H+ (R00342, EC 1.1.1.37). Catalysed by malate dehydrogenase: mdh (MOC_1133).
